AGORA2 Cutibacterium acnes HL053PA1: Lysine metabolism
Organism: Cutibacterium acnes HL053PA1
13 reactions and 16 genes.

1. Lysine biosynthesis AAA pathway 2/AcetylCoA to Lysine
   N2-Acetyl-L-aminoadipyl-delta-phosphate + NADPH → N2-Acetyl-L-aminoadipate semialdehyde + NADP+ + phosphate  (cytosol)
   Genes: WP_011183651.1 or HMPREF9564_RS07660

2. N2-(D-1-carboxylethyl)-L-lysine:NADP+ oxidoreductase (L-lysine-forming)
   H2O + Lysopine + NADP+ ⇌ H+ + L-lysine + NADPH + Pyruvate  (cytosol)
   Genes: WP_002517422.1 or HMPREF9564_RS07665

3. 4-hydroxy-tetrahydrodipicolinate synthase
   L-Aspartate 4-semialdehyde + Pyruvate ⇌ 4-hydroxy-tetrahydrodipicolinate + H2O + H+  (cytosol)
   Genes: 765066.3.1551.peg or 765066.3.375.peg

4. 4-hydroxy-tetrahydrodipicolinate reductase
   4-hydroxy-tetrahydrodipicolinate + H+ + NADH ⇌ H2O + NAD+ + 2,3,4,5-Tetrahydrodipicolinate  (cytosol)
   Genes: 765066.3.1209.peg

5. 2,3,4,5-Tetrahydrodipicolinate:NAD+ oxidoreductase
   NAD+ + 2,3,4,5-Tetrahydrodipicolinate ⇌ 2,3-Dihydrodipicolinate + H+ + NADH  (cytosol)
   Genes: WP_002518511.1

6. dihydrodipicolinate reductase (NADPH), EC 1.3.1.26
   2,3-Dihydrodipicolinate + H+ + NADPH → NADP+ + 2,3,4,5-Tetrahydrodipicolinate  (cytosol)
   Genes: WP_002518511.1

7. tetrahydrodipicolinate succinylase, EC 2.3.1.117
   H2O + Succinyl-CoA + 2,3,4,5-Tetrahydrodipicolinate → CoA + N-Succinyl-2-L-amino-6-oxoheptanedioate  (cytosol)
   Genes: 765066.3.1539.peg

8. succinyldiaminopimelate transaminase, EC 2.6.1.17
   2-Oxoglutarate + N-Succinyl-LL-2,6-diaminoheptanedioate ⇌ L-glutamate + N-Succinyl-2-L-amino-6-oxoheptanedioate  (cytosol)
   Genes: 765066.3.1537_10.peg

9. N-acetyl-L,L-diaminopimelate deacetylase, EC 3.5.1.47
   H2O + N6-Acetyl-LL-2,6-diaminoheptanedioate ⇌ LL-2,6-Diaminoheptanedioate + Acetate  (cytosol)
   Genes: 765066.3.1937_17.peg

10. diaminopimelate epimerase, EC 5.1.1.7
   LL-2,6-Diaminoheptanedioate ⇌ meso-2,6-Diaminoheptanedioate  (cytosol)
   Genes: HMPREF9564_RS02540 or WP_002515604.1

11. diaminopimelate decarboxylase, EC 4.1.1.20
   meso-2,6-Diaminoheptanedioate + H+ → CO2 + L-lysine  (cytosol)
   Genes: 765066.3.1495_21.peg

12. succinyl-diaminopimelate desuccinylase, EC 3.5.1.18
   H2O + N-Succinyl-LL-2,6-diaminoheptanedioate → LL-2,6-Diaminoheptanedioate + Succinate  (cytosol)
   Genes: 765066.3.1545.peg

13. rxn01421
   2-oxoadipate(2-) + NAD+ + Ammonium ⇌ 2-aminomuconate(2-) + H2O + H+ + NADH  (cytosol)
   Genes: WP_002543259.1

Genes: 765066.3.1209.peg, 765066.3.1551.peg, 765066.3.375.peg, WP_011183651.1, HMPREF9564_RS07660, WP_002517422.1, HMPREF9564_RS07665, 765066.3.1937_17.peg, 765066.3.1495_21.peg, HMPREF9564_RS02540, WP_002515604.1, WP_002518511.1, 765066.3.1545.peg, 765066.3.1537_10.peg, 765066.3.1539.peg, WP_002543259.1